Fatty acid activation in an organism or community that the file does not name
Subsystem of ThominisUnknown (maureencarey/paradigm), a genome-scale metabolic model of an organism or community that the file does not name. It holds 8 reactions and 2 genes.
The model file names no subsystems; reactions are grouped by the subsystem or pathway that their identifiers have in BiGG, VMH, KEGG or MetaCyc, so a group may be only a fragment of its pathway.

1. Fatty acid  CoA ligase  octadecanoate (FACOAL180), EC 6.2.1.3
   ATP + CoA + Octadecanoate (n-C18:0) -> AMP + Diphosphate + Stearoyl-CoA (n-C18:0CoA)  (cytoplasm)
   Genes: THOM_0708-t26_1-p1 or THOM_2271-t26_1-p1
   Rhea 33616, 33618; MetaNetX MNXR99164

2. Linoleic acid:CoA ligase (AMP-forming) (FACOAL1821), EC 6.2.1.3
   ATP + CoA + Linoleic acid (all cis C18:2) n-6 -> AMP + Linoleic coenzyme A + Diphosphate  (cytoplasm)
   Genes: THOM_2271-t26_1-p1
   Rhea 33654, 33651; MetaNetX MNXR99175

3. Fatty acid  CoA ligase  hexadecenoate (FACOAL161)
   ATP + CoA + Hexadecenoate (n-C16:1) -> AMP + Hexadecenoyl-CoA (n-C16:1CoA) + Diphosphate  (cytoplasm)
   Genes: THOM_0708-t26_1-p1 or THOM_2271-t26_1-p1
   MetaNetX MNXR99156

4. Gamma-Linolenic acid:CoA ligase (AMP-forming) (FACOAL1831)
   ATP + CoA + Gamma-linolenic acid -> AMP + Gamma-linolenoyl-CoA + Diphosphate  (cytoplasm)
   Genes: THOM_2271-t26_1-p1
   MetaNetX MNXR99177

5. Fatty acid  CoA ligase  hexadecanoate (FACOAL160), EC 6.2.1.3
   ATP + CoA + Hexadecanoate (n-C16:0) -> AMP + Palmitoyl-CoA (n-C16:0CoA) + Diphosphate  (cytoplasm)
   Genes: THOM_2271-t26_1-p1 or THOM_0708-t26_1-p1
   Rhea 30751, 30753; KEGG R01280; MetaNetX MNXR99153

6. Fatty acid  CoA ligase  octadecenoate (FACOAL181)
   ATP + CoA + Octadecenoate (n-C18:1) -> AMP + Octadecenoyl-CoA (n-C18:1CoA) + Diphosphate  (cytoplasm)
   Genes: THOM_0708-t26_1-p1 or THOM_2271-t26_1-p1
   MetaNetX MNXR99168

7. Alpha-Linolenic acid:CoA ligase (AMP-forming) (FACOAL1832), EC 6.2.1.3
   ATP + CoA + Alpha-Linolenic acid, C18:3, n-3 -> AMP + Alpha-Linolenoyl-CoA + Diphosphate  (cytoplasm)
   Genes: THOM_2271-t26_1-p1
   Rhea 44938, 44937; MetaNetX MNXR99178

8. Fatty-acid--CoA ligase (octanoate) (FACOAL80), EC 6.2.1.3
   ATP + CoA + Octanoate (n-C8:0) -> AMP + Octanoyl-CoA (n-C8:0CoA) + Diphosphate  (cytoplasm)
   Rhea 33633, 33631; MetaNetX MNXR99205

Genes: THOM_0708-t26_1-p1, THOM_2271-t26_1-p1